One carbon pool by folate in Campylobacter fetus subsp. testudinum Sp3
Subsystem of 1244529.3 (emmamglass/PATHGENN), a genome-scale metabolic model of Campylobacter fetus subsp. testudinum Sp3. It holds 7 reactions and 8 genes.
The model file names no subsystems; reactions are grouped by the subsystem or pathway that their identifiers have in BiGG, VMH, KEGG or MetaCyc, so a group may be only a fragment of its pathway.
The model names genes by KEGG entries, such as camp:CFT03427_1640. These are probably homologs, not this organism's own genes.

1. N2-Formyl-N1-(5-phospho-D-ribosyl)glycinamide formyltransferase (rxn35343_c), EC 2.1.2.2
   Tetrahydrofolate + N-Formyl-GAR + 2 H+ <=> 5-10-Methenyltetrahydrofolate + GAR + H2O  (cytosol)
   Genes: camp:CFT03427_1640 or pmc:P9515_10891

2. Methenyltetrahydrofolate Cyclohydrolase (rxn35246_c), EC 3.5.4.9
   H+ + 10-Formyltetrahydrofolate <=> H2O + 5-10-Methenyltetrahydrofolate  (cytosol)
   Genes: camp:CFT03427_1152

3. Methylenetetrahydrofolate Dehydrogenase (Nadp+) (rxn32777_c), EC 1.5.1.5
   NADPH + 5-10-Methenyltetrahydrofolate <=> NADP + 5-10-Methylenetetrahydrofolate  (cytosol)
   Genes: camp:CFT03427_1152

4. 5-Methyltetrahydrofolate:Nad+ Oxidoreductase (rxn35346_c), EC 1.5.1.20
   NADH + H+ + 5-10-Methylenetetrahydrofolate <=> NAD + 5-Methyltetrahydrofolate  (cytosol)
   Genes: camp:CFT03427_0875

5. 5,10-methylenetetrahydrofolate reductase (FADH)-(NADP) (rxn31870_c), EC 1.5.1.20
   NADPH + H+ + 5-10-Methylenetetrahydrofolate <=> NADP + 5-Methyltetrahydrofolate  (cytosol)
   Genes: camp:CFT03427_0875

6. 10-Formyltetrahydrofolate:L-methionyl-tRNA N-formyltransferase (rxn30128_c), EC 2.1.2.9
   L-Methionyl-tRNA + 10-Formyltetrahydrofolate <=> N-Formylmethionyl-tRNA + H+ + Tetrahydrofolate  (cytosol)
   Genes: camp:CFT03427_1556 or esi:Exig_1926 or camp:CFT03427_1494

7. Formate--Tetrahydrofolate Ligase (rxn31923_c), EC 6.3.4.3
   ATP + Formate + Tetrahydrofolate <=> ADP + Phosphate + 10-Formyltetrahydrofolate  (cytosol)
   Genes: asac:ATHSA_0965

Genes: camp:CFT03427_1640, pmc:P9515_10891, camp:CFT03427_1556, esi:Exig_1926, camp:CFT03427_1494, camp:CFT03427_1152, camp:CFT03427_0875, asac:ATHSA_0965